filtered-Reactions.tbl (DriesClose/Validation-PaRMMoSaHN): xyloglucan degradation II (exoglucanase)
Organism: an organism or community that the file does not name
16 reactions and 1 gene.

reaction | equation | compartment | EC | gene rule | PMID
rxn01228_c0: glycosyl hydrolase family 35 protein | H2O + Lactose-6-phosphate => Phosphate + LACT | cytosol | 3.2.1.23 | HFBJIN_06925 | -
rxn00816_c0: Lactose galactohydrolase | H2O + LACT => D-Glucose + Galactose | cytosol | 3.2.1.23 | HFBJIN_06925 | -
rxn15230_c0: Lactose galactohydrolase | H2O + LACT => Galactose + ALPHA-D-GLUCOSE | cytosol | 3.2.1.23 | HFBJIN_06925 | -
rxn32517_c0: Lactose galactohydrolase | H2O + LACT => beta D-Galactose + ALPHA-D-GLUCOSE | cytosol | 3.2.1.23 | HFBJIN_06925 | -
rxn38052_c0: Lactase | H2O + LACT => beta-D-Glucose + beta D-Galactose | cytosol | 3.2.1.23 | HFBJIN_06925 | -
rxn02409_c0: beta-D-Galactosyl-1,4-beta-D-glucosylceramide galactohydrolase | H2O + LacCer => beta D-Galactose + Glucocerebroside | cytosol | 3.2.1.23 | HFBJIN_06925 | -
rxn03273_c0: 3-Ketolactose galactohydrolase | H2O + 3-Ketolactose => beta-D-Glucose + 3-Keto-beta-D-galactose | cytosol | 3.2.1.23 | HFBJIN_06925 | -
rxn03462_c0: Gal-beta1->3GalNAc-beta1->4Gal-beta1->4Glc-beta1->1'Cer galactohydrolase | H2O + GA1 => Galactose + GA2 | cytosol | 3.2.1.23 | HFBJIN_06925 | -
rxn06751_c0: glycosyl hydrolase family 35 protein | H2O + GM1 <=> Galactose + GM2 | cytosol | 3.2.1.23 | HFBJIN_06925 | -
rxn11567_c0: beta-D-Galactosyl-1,4-beta-D-glucosylceramide galactohydrolase | H2O + LacCer => Galactose + Glucocerebroside | cytosol | 3.2.1.23 | HFBJIN_06925 | -
rxn11612_c0: D-Galactosyl-N-acetyl-D-galactosaminyl-(N-acetylneuraminyl)-D- galactosyl-D-glucosylceramide galactohydrolase | H2O + GM1 => Galactose + GM2 | cytosol | 3.2.1.23 | HFBJIN_06925 | -
rxn15402_c0: R06099 | H2O + LacCer => Glucocerebroside + alpha-D-Galactose | cytosol | 3.2.1.23 | HFBJIN_06925 | -
rxn15483_c0: D-Galactosyl-N-acetyl-D-galactosaminyl-(N-acetylneuraminyl)-D- galactosyl-D-glucosylceramide galactohydrolase | H2O + GM1 => beta D-Galactose + GM2 | cytosol | 3.2.1.23 | HFBJIN_06925 | -
rxn15484_c0: D-Galactosyl-N-acetyl-D-galactosaminyl-(N-acetylneuraminyl)-D- galactosyl-D-glucosylceramide galactohydrolase | H2O + GM1 => GM2 + alpha-D-Galactose | cytosol | 3.2.1.23 | HFBJIN_06925 | -
rxn15513_c0: Gal-beta1->3GalNAc-beta1->4Gal-beta1->4Glc-beta1->1'Cer galactohydrolase | H2O + GA1 => beta D-Galactose + GA2 | cytosol | 3.2.1.23 | HFBJIN_06925 | -
rxn15514_c0: Gal-beta1->3GalNAc-beta1->4Gal-beta1->4Glc-beta1->1'Cer galactohydrolase | H2O + GA1 => GA2 + alpha-D-Galactose | cytosol | 3.2.1.23 | HFBJIN_06925 | -